SRR9206296.asm1 (Gibbons-Lab/2021_microbiome_course_data): Heavy Metal Tolerance
Organism: an organism or community that the file does not name
4 reactions and 2 genes.
The model file names no subsystems; reactions are grouped by the subsystem or pathway that their identifiers have in BiGG, VMH, KEGG or MetaCyc, so a group may be only a fragment of its pathway.

1. Cadmium  Cd2  transport out via proton antiport  cytosolexternal (CD2t5)
   Cadmium [cytosol] + H+ [periplasm] -> Cadmium [extracellular space] + H+ [cytosol]
   Genes: k141_22_54

2. Cadmium  Cd2  transport out via proton antiport  periplasmexternal (CD2t6)
   Cadmium [periplasm] + H+ [periplasm] -> Cadmium [extracellular space] + H+ [cytosol]
   Genes: k141_22_54

3. Zinc  Zn2  transport out via proton antiport  cytosolexternal (ZN2t5)
   H+ [periplasm] + Zinc [cytosol] -> H+ [cytosol] + Zinc [extracellular space]
   Genes: k141_17_4 or k141_22_54

4. Zinc  Zn2  transport out via proton antiport  periplasmexternal (ZN2t6)
   H+ [periplasm] + Zinc [periplasm] -> H+ [cytosol] + Zinc [extracellular space]
   Genes: k141_17_4 or k141_22_54